One subsystem of AGORA2 Enterococcus faecium E1861, a genome-scale metabolic model of Enterococcus faecium E1861, version 2.01: 3 reactions and 4 genes.

1. Superoxide Dismutase, EC 1.15.1.1
   2 H+ + 2 superoxide => Hydrogen peroxide + O2  (cytosol)
   Genes: OK5_RS17125
   KEGG R00275; MetaNetX MNXR104498

2. hydrogen peroxide reductase (thioredoxin), EC 1.11.1.7
   Hydrogen peroxide + Reduced thioredoxin => 2 H2O + Oxidized thioredoxin  (cytosol)
   Genes: OK5_RS11350 or OK5_RS18405
   MetaNetX MNXR84323

3. Hydrogen-Peroxide:Hydrogen-Peroxide Oxidoreductase Ec:1.11.1.6
   2 Hydrogen peroxide => 2 H2O + O2  (cytosol)
   Genes: OK5_RS12335
   MetaNetX MNXR1045

Subsystem: ROS detoxification